One subsystem of Path2Models BMID000000140694, a genome-scale metabolic model of Gemmatimonas aurantiaca (strain T-27 / DSM 14586 / JCM 11422 / NBRC 100505): 1 reaction.
The model assigns no subsystems; reactions are grouped by the KEGG pathway of their KEGG reaction, so a group may be only a fragment of its pathway. Arrows are two-way because the pipeline did not curate directions.

1. 2-trans,6-trans-farnesol:NADP+ 1-oxidoreductase, EC 1.1.1.216
   H(+) + (2E,6E)-farnesal + NADPH ⇌ (2E,6E)-farnesol + NADP(+)  (intracellular)
   KEGG R03264

Subsystem: Insect hormone biosynthesis